One subsystem of Gut microbiome atlas model msp_0179, a genome-scale metabolic model of Coprococcus eutactus 1 (metagenomic species pangenome msp_0179): 15 reactions.
The model file names no subsystems; reactions are grouped by the subsystem or pathway that their identifiers have in BiGG, VMH, KEGG or MetaCyc, so a group may be only a fragment of its pathway.

reaction | equation | compartment | EC | gene rule | PMID
ATP:glycerone phosphotransferase | ATP + Glycerone => ADP + Glycerone-phosphate | cytosol | 2.7.1.29 | - | -
Glycerol:NAD+ oxidoreductase | NADH + H+ + D-Glyceraldehyde => NAD + Glycerol | cytosol | 1.1.1.1, 1.1.1.2, 1.1.1.21, 1.1.1.72 | - | -
ATP:glycerol 3-phosphotransferase | ATP + Glycerol => ADP + Glycerol-3-phosphate | cytosol | 2.7.1.30 | - | -
acyl-CoA:sn-glycerol-3-phosphate 1-O-acyltransferase | Glycerol-3-phosphate + Acyl-CoA => CoA + 1-Acyl-sn-glycerol 3-phosphate | cytosol | 2.3.1.15 | - | -
1-acylglycerol-3-phosphate O-acyltransferase | 1-Acyl-sn-glycerol 3-phosphate + Acyl-CoA => CoA + 1,2-diacyl-sn-glycerol 3-phosphate | cytosol | 2.3.1.51 | - | -
Glycerol:NADP+ oxidoreductase | NADPH + H+ + D-Glyceraldehyde => NADP + Glycerol | cytosol | 1.1.1.1, 1.1.1.2, 1.1.1.21, 1.1.1.72 | - | -
propane-1,3-diol:NAD+ 1-oxidoreductase | NADH + H+ + 3-Hydroxypropanal => NAD + 1,3-Propanediol | cytosol | 1.1.1.202 | - | -
Digalactosyl-diacylglycerol galactohydrolase | H2O + DGDG => Galactose + MGDG | cytosol | 3.2.1.22 | - | -
Glycerol-ester acylhydrolase | H2O + Glyceride => Carboxylic acid + H+ + Glycerol | cytosol | 3.1.1.23, 3.1.1.79 | - | -
ATP:1,2-diacylglycerol 3-phosphotransferase | ATP + 1,2-Diacyl-sn-glycerol => ADP + 1,2-diacyl-sn-glycerol 3-phosphate | cytosol | 2.7.1.107 | - | -
1,2-Diacyl-sn-glycerol acylhydrolase | H2O + 1,2-Diacyl-sn-glycerol => Carboxylic acid + H+ + Glyceride | cytosol | 3.1.1.3, 3.1.1.79 | - | -
UDPglucose:1,2-diacylglycerol 3-D-glucosyltransferase | UDP-glucose + 1,2-Diacyl-sn-glycerol <=> UDP + Glcbeta1->3acyl2Gro | cytosol | 2.4.1.157 | - | -
Diglucosyl diacylglycerol synthase | UDP-glucose + Glcbeta1->3acyl2Gro <=> UDP + Diglucosyl-diacylglycerol | cytosol | 2.4.1.- | - | -
Phosphatidylglycerol:membrane-derived-oligosaccharide-D-glucose | Phosphatidylglycerol + Diglucosyl-diacylglycerol <=> 1,2-Diacyl-sn-glycerol + Glycerophosphoglycoglycerolipid | cytosol | 2.7.8.20 | - | -
UDP-sulfoquinovose:diacylglycerol alpha-D-sulfoquinovosyltransferase | UDP-6-sulfoquinovose + 1,2-Diacyl-sn-glycerol <=> UDP + SQDG | cytosol | 2.4.1.- | - | -

Subsystem: Glycerolipid metabolism